UTI89 (AuReMe/MeneVal): tRNA charging
Organism: an organism or community that the file does not name
21 reactions and 27 genes.

reaction | equation | compartment | EC | gene rule | PMID
alanyl-tRNA synthetase | a tRNAAla + ATP + L-alanine => an L-alanyl-[tRNAAla] + diphosphate + AMP | cytosol | - | UTI89_C3058 | -
arginine tRNA synthetase | a tRNAArg + L-arginine + ATP => an L-arginyl-[tRNAArg] + diphosphate + AMP | cytosol | - | UTI89_C2080 | -
asparagine tRNA synthetase | tRNAAsn + ATP + L-asparagine => an L-asparaginyl-[tRNAAsn] + diphosphate + AMP | cytosol | - | UTI89_C1002 | -
aspartyl-tRNA synthetase | ATP + tRNAasp + L-aspartate => an L-aspartyl-[tRNAasp] + diphosphate + AMP | cytosol | - | UTI89_C2070 | -
cysteinyl-tRNA synthetase (Cysteine--tRNA ligase) | a tRNACys + ATP + L-cysteine => an L-cysteinyl-[tRNACys] + diphosphate + AMP | cytosol | - | UTI89_C0555 | -
glutamyl-tRNA synthetase | ATP + a tRNAglu + L-glutamate => an L-glutamyl-[tRNAGlu] + diphosphate + AMP | cytosol | - | (UTI89_C0684) or (UTI89_C2731) or (UTI89_C0158) | -
glutaminyl-tRNA synthetase | a tRNAGln + ATP + L-glutamine => an L-glutaminyl-[tRNAGln] + diphosphate + AMP | cytosol | - | UTI89_C0684 | -
glycine tRNA synthetase | a tRNAGly + glycine + ATP => a glycyl-[tRNAGly] + diphosphate + AMP | cytosol | - | (UTI89_C4099) or (UTI89_C4100) | -
histidine tRNA synthetase | a tRNAHis + ATP + L-histidine => an L-histidyl-[tRNAHis] + diphosphate + AMP | cytosol | - | UTI89_C2835 | -
isoleucyl-tRNA synthetase | a tRNAIle + L-isoleucine + ATP => an L-isoleucyl-[tRNAIle] + diphosphate + AMP | cytosol | - | (UTI89_C0203) or (UTI89_C0028) | -
leucyl-tRNA synthetase | a tRNALeu + ATP + L-leucine => an L-leucyl-[tRNALeu] + diphosphate + AMP | cytosol | - | UTI89_C0645 | -
lysyl-tRNA synthetase, heat inducible | a tRNALys + L-lysine + ATP => an L-lysyl-[tRNALys] + diphosphate + AMP | cytosol | - | (UTI89_C4726) or (UTI89_C4755) or (UTI89_C3275) | -
methionyl-tRNA synthetase | elongator tRNAMet + ATP + L-methionine => an L-methionyl-[elongator tRNAMet] + diphosphate + AMP | cytosol | - | (UTI89_C2388) or (UTI89_C3513) | -
phenylalanyl-tRNA synthetase | ATP + a tRNAPhe + L-phenylalanine => an L-phenylalanyl-[tRNAPhe] + diphosphate + AMP | cytosol | - | (UTI89_C1907) or (UTI89_C1906) | -
prolyl-tRNA synthetase | a tRNAPro + L-proline + ATP => an L-prolyl-[tRNAPro] + diphosphate + AMP | cytosol | - | UTI89_C0210 | -
methionyl-tRNA synthetase | initiator tRNAMet + L-methionine + ATP => an L-methionyl-[initiator tRNAMet] + diphosphate + AMP | cytosol | - | (UTI89_C2388) or (UTI89_C3513) | -
seryl-tRNA synthetase | a tRNAser + L-serine + ATP => AMP + an L-seryl-[tRNAser] + diphosphate | cytosol | - | UTI89_C0908 | -
threonyl-tRNA synthetase | ATP + a tRNAThr + L-threonine => AMP + an L-threonyl-[tRNAThr] + diphosphate | cytosol | - | UTI89_C1912 | -
tryptophan tRNA synthetase | L-tryptophan + a tRNATrp + ATP => AMP + diphosphate + an L-tryptophanyl-[tRNATrp] | cytosol | - | UTI89_C3882 | -
tyrosyl-tRNA synthetase | a tRNATyr + ATP + L-tyrosine => an L-tyrosyl-[tRNATyr] + diphosphate + AMP | cytosol | - | (UTI89_C1828) or (UTI89_C3513) | -
valyl-tRNA synthetase | a tRNAVal + L-valine + ATP => an L-valyl-[tRNAVal] + diphosphate + AMP | cytosol | - | UTI89_C4864 | -